Path2Models BMID000000140333: Caprolactam degradation
Organism: Phycisphaera mikurensis (strain NBRC 102666 / KCTC 22515 / FYK2301M01)
1 reaction and 2 genes.
The model assigns no subsystems; reactions are grouped by the KEGG pathway of their KEGG reaction, so a group may be only a fragment of its pathway. Arrows are two-way because the pipeline did not curate directions.

1. epsilon-Caprolactone lactonohydrolase (MNXR15422_i), EC 3.1.1.-, 3.1.1.17
   H2O + hexano-6-lactone <-> H(+) + 6-hydroxyhexanoate  (intracellular)
   Genes: PSMK_09330 or PSMK_30810